Pyrimidine metabolism in Akkermansia muciniphila 2 (metagenomic species pangenome msp_0070)
Subsystem of Gut microbiome atlas model msp_0070, a genome-scale metabolic model of Akkermansia muciniphila 2 (metagenomic species pangenome msp_0070). It holds 48 reactions.
The model file names no subsystems; reactions are grouped by the subsystem or pathway that their identifiers have in BiGG, VMH, KEGG or MetaCyc, so a group may be only a fragment of its pathway.

1. rxn00107, EC 2.7.4.6
   ATP + 2'-Deoxy-5-hydroxymethylcytidine-5'-diphosphate ⇌ ADP + 2'-Deoxy-5-hydroxymethylcytidine-5'-triphosphate  (cytosol)

2. ATP:nucleoside-diphosphate phosphatransferase (rxn00117), EC 2.7.4.6
   ATP + UDP ⇌ ADP + UTP  (cytosol)

3. UTP:cytidine 5'-phosphotransferase (rxn00368), EC 2.7.1.48
   UTP + Cytidine → UDP + CMP  (cytosol)

4. UTP:ammonia ligase(ADP-forming) (rxn00410), EC 6.3.4.2
   ATP + NH3 + UTP ⇌ ADP + Phosphate + CTP + 2 H+  (cytosol)

5. CTP pyrophosphohydrolase (rxn00367), EC 3.6.1.8
   H2O + CTP → PPi + CMP  (cytosol)

6. ATP:nucleoside-diphosphate phosphatransferase (rxn00409), EC 2.7.4.6
   ATP + CDP ⇌ ADP + CTP  (cytosol)

7. UTP:ammonia ligase(ADP-forming) (rxn00412), EC 6.3.4.2
   H2O + ATP + L-Glutamine + UTP → ADP + Phosphate + L-Glutamate + CTP + 2 H+  (cytosol)

8. Uridine triphosphate pyrophosphohydrolase (rxn00463), EC 3.6.1.8, 3.6.1.19
   H2O + UTP → PPi + UMP  (cytosol)

9. ATP:nucleoside-phosphate phosphotransferase (rxn00119), EC 2.7.4.4, 2.7.4.14, 2.7.4.22, 2.7.4.-
   ATP + UMP ⇌ ADP + UDP  (cytosol)

10. Uridine 5'-monophosphate phosphohydrolase (rxn00708), EC 3.1.3.5, 3.1.3.5
   H2O + UMP → Phosphate + H+ + Uridine  (cytosol)

11. ATP:uridine 5'-phosphotransferase (rxn00709), EC 2.7.1.48
   ATP + Uridine → ADP + UMP  (cytosol)

12. Orotidine-5'-phosphate carboxy-lyase (rxn00710), EC 4.1.1.23
   H+ + Orotidylic acid ⇌ CO2 + UMP  (cytosol)

13. UTP:uridine 5'-phosphotransferase (rxn00712), EC 2.7.1.48
   UTP + Uridine → UDP + UMP  (cytosol)

14. GTP:uridine 5'-phosphotransferase (rxn00713), EC 2.7.1.48
   GTP + Uridine → GDP + UMP  (cytosol)

15. ITP:uridine 5'-phosphotransferase (rxn00715), EC 2.7.1.48
   ITP + Uridine → IDP + UMP  (cytosol)

16. dGTP:uridine 5'-phosphotransferase (rxn01370), EC 2.7.1.48
   dGTP + Uridine → UMP + dGDP  (cytosol)

17. dUTP:uridine 5'-phosphotransferase (rxn01679), EC 2.7.1.48
   Uridine + dUTP → UMP + dUDP  (cytosol)

18. ATP:dTMP phosphotransferase (rxn01517), EC 2.7.4.4, 2.7.4.9
   ATP + dUMP ⇌ ADP + dUDP  (cytosol)

19. ATP:nucleoside-diphosphate phosphatransferase (rxn01678), EC 2.7.4.6
   ATP + dUDP ⇌ ADP + dUTP  (cytosol)

20. dUTP nucleotidohydrolase (rxn01519), EC 3.6.1.19, 3.6.1.23
   H2O + dUTP → PPi + dUMP  (cytosol)

21. 5'-nucleotidase (dUMP) (rxn01521), EC 3.1.3.5, 3.1.3.5
   H2O + dUMP → Phosphate + H+ + Deoxyuridine  (cytosol)

22. ATP:deoxyuridine 5'-phosphotransferase (rxn01518), EC 2.7.1.21
   ATP + Deoxyuridine → ADP + dUMP  (cytosol)

23. deoxyuridine:orthophosphate 2-deoxy-D-ribosyltransferase (rxn01799), EC 2.4.2.1, 2.4.2.4, 2.4.2.23, 2.4.2.2
   Phosphate + H+ + Deoxyuridine ⇌ Uracil + deoxyribose-1-phosphate  (cytosol)

24. UMP:pyrophosphate phosphoribosyltransferase (rxn00711), EC 2.4.2.9
   Uracil + PRPP → PPi + UMP  (cytosol)

25. dUTP:cytidine 5'-phosphotransferase (rxn01706), EC 2.7.1.48
   dUTP + Cytidine → CMP + dUDP  (cytosol)

26. Ribonucleotide reductase: UTP (rxn05236), EC 1.17.4.2
   UTP + trdrd → H2O + dUTP + trdox  (cytosol)

27. UDPglucose pyrophosphohydrolase (rxn00212), EC 3.6.1.8, 3.6.1.9, 3.6.1.45
   H2O + UDP-glucose → Glucose-1-phosphate + UMP  (cytosol)

28. Cytidine-5'-monophosphate phosphoribo(deoxyribo)hydrolase (rxn00362), EC 3.2.2.10
   H2O + CMP ⇌ ribose-5-phosphate + Cytosine  (cytosol)

29. Cytidine-5'-monophosphate phosphohydrolase (rxn00363), EC 3.1.3.5, 3.1.3.5
   H2O + CMP → Phosphate + H+ + Cytidine  (cytosol)

30. ATP:cytidine 5'-phosphotransferase (rxn00365), EC 2.7.1.48
   ATP + Cytidine → ADP + CMP  (cytosol)

31. GTP:cytidine 5'-phosphotransferase (rxn00369), EC 2.7.1.48
   GTP + Cytidine → GDP + CMP  (cytosol)

32. ITP:cytidine 5'-phosphotransferase (rxn00707), EC 2.7.1.48
   ITP + Cytidine → CMP + IDP  (cytosol)

33. Cytidine aminohydrolase (rxn01368), EC 3.5.4.5
   H2O + H+ + Cytidine → NH3 + Uridine  (cytosol)

34. dGTP:cytidine 5'-phosphotransferase (rxn01510), EC 2.7.1.48
   dGTP + Cytidine → CMP + dGDP  (cytosol)

35. ATP:CMP phosphotransferase (rxn00364), EC 2.7.4.14
   ATP + CMP ⇌ ADP + CDP  (cytosol)

36. Carbon-dioxide:L-glutamine amido-ligase (ADP-forming, (rxn00414), EC 6.3.5.5
   H2O + 2 ATP + L-Glutamine + H2CO3 → 2 ADP + Phosphate + L-Glutamate + H+ + Carbamoylphosphate  (cytosol)

37. Carbamoyl-phosphate:L-aspartate carbamoyltransferase (rxn01018), EC 2.1.3.2
   L-Aspartate + Carbamoylphosphate → Phosphate + 2 H+ + N-Carbamoyl-L-aspartate  (cytosol)

38. (S)-Dihydroorotate amidohydrolase (rxn01465), EC 3.5.2.3
   H2O + S-Dihydroorotate ⇌ H+ + N-Carbamoyl-L-aspartate  (cytosol)

39. ATP:dTMP phosphotransferase (rxn01513), EC 2.7.4.12, 2.7.4.9
   ATP + dTMP ⇌ ADP + dTDP  (cytosol)

40. Deoxycytidine aminohydrolase (rxn01800), EC 3.5.4.14, 3.5.4.5
   H2O + H+ + Deoxycytidine → NH3 + Deoxyuridine  (cytosol)

41. 2',3'-Cyclic UMP 3'-nucleotidohydrolase (rxn02522), EC 3.1.4.16
   H2O + 2',3'-Cyclic UMP → 3'-UMP  (cytosol)

42. Uridine 3'-monophosphate phosphohydrolase (rxn01367), EC 3.1.3.6
   H2O + 3'-UMP → Phosphate + H+ + Uridine  (cytosol)

43. 2',3'-Cyclic CMP 3'-nucleotidohydrolase (rxn02762), EC 3.1.4.16
   H2O + 2',3'-Cyclic CMP → 3'-CMP  (cytosol)

44. Cytidine 3'-phosphate phosphohydrolase (rxn01704), EC 3.1.3.6
   H2O + 3'-CMP → Phosphate + H+ + Cytidine  (cytosol)

45. TRDR (rxn05289), EC 1.6.4.5, 1.8.1.9
   NADP + trdrd → NADPH + H+ + trdox  (cytosol)

46. 2'-Deoxyuridine 5'-diphosphate:oxidized-thioredoxin (rxn06075), EC 1.17.4.1
   UDP + trdrd → H2O + dUDP + trdox  (cytosol)

47. (S)-dihydroorotate:quinone oxidoreductase (rxn14299), EC 1.3.5.2
   S-Dihydroorotate + Chinone → Orotate + Quinol  (cytosol)

48. Orotidine-5'-phosphate:pyrophosphate phosphoribosyltransferase (rxn01362), EC 2.4.2.10
   PRPP + Orotate → PPi + Orotidylic acid  (cytosol)